CoA synthesis in Limosilactobacillus reuteri MM2-3
Subsystem of Lactobacillus_reuteri_MM2_3_ (opencobra/cobratoolbox), a genome-scale metabolic model of Limosilactobacillus reuteri MM2-3. It holds 8 reactions and 7 genes.

1. acyl-carrier protein synthase (ACPS1), EC 2.7.8.7
   apoprotein + CoA → acyl carrier protein + H+ + adenosine 3,5-bismonophosphate(4-)  (cytosol)
   Genes: 585517.3.peg.1636

2. 2 dehydropantoate 2 reductase (DPRr)
   2-Dehydropantoate + H+ + NADPH ⇌ NADP+ + (R)-Pantoate  (cytosol)
   Genes: 585517.3.peg.325 or 585517.3.peg.999

3. Pantothenate Kinase (PNTK), EC 2.7.1.33
   ATP + (R)-Pantothenate → D-4-Phosphopantothenate + ADP + H+  (cytosol)
   Genes: 585517.3.peg.79

4. Phosphopantothenate-Cysteine Ligase (PPNCL3), EC 6.3.2, 6.3.2.5
   D-4-Phosphopantothenate + ATP + L-cysteine → N-((R)-4-Phosphopantothenoyl)-L-cysteine + AMP + H+ + Diphosphate  (cytosol)
   Genes: 585517.3.peg.1798

5. Phosphopantothenoylcysteine Decarboxylase (PPCDC), EC 4.1.1.36
   N-((R)-4-Phosphopantothenoyl)-L-cysteine + H+ → CO2 + Pantetheine 4-phosphate  (cytosol)
   Genes: 585517.3.peg.1798

6. Phosphopantetheine Adenylyltransferase (Ec 2.7.7.3) (PTPAT)
   ATP + H+ + Pantetheine 4-phosphate → Dephospho-CoA + Diphosphate  (cytosol)
   Genes: 585517.3.peg.1285

7. Dephospho Coenzyme A Kinase (DPCOAK), EC 2.7.1.24
   ATP + Dephospho-CoA → ADP + CoA + H+  (cytosol)
   Genes: 585517.3.peg.1724

8. (R)-4-Phosphopantothenate:L-Cysteine Ligase Ec:6.3.2.5 (r0671)
   D-4-Phosphopantothenate + CTP + L-cysteine → N-((R)-4-Phosphopantothenoyl)-L-cysteine + CMP + H+ + Diphosphate  (cytosol)
   Genes: 585517.3.peg.1798